Transport, extracellular in Bacteroides stercoris ATCC 43183
Subsystem of AGORA 1.03 Bacteroides stercoris ATCC 43183, a genome-scale metabolic model of Bacteroides stercoris ATCC 43183. It holds 101 reactions and 48 genes.

- (S)-propane-1,2-diol [extracellular space] <-> (S)-propane-1,2-diol [cytosol]. S-Propane-1,2-diol facilitated transport, no gene assigned.
- 2-Oxobutanoate [extracellular space] + H+ [extracellular space] <-> 2-Oxobutanoate [cytosol] + H+ [cytosol]. 2-Oxobutanoate transport via proton symport, reversible, no gene assigned.
- N-acetyl-D-glucosamine [extracellular space] + H+ [extracellular space] <-> N-acetyl-D-glucosamine [cytosol] + H+ [cytosol]. acgam[c] transport via proton symport, no gene assigned.
- acetate [extracellular space] + H+ [extracellular space] <-> acetate [cytosol] + H+ [cytosol]. Acetate Reversible Transport via Proton Symport, no gene assigned.
- Adenosine [extracellular space] + H+ [extracellular space] <-> Adenosine [cytosol] + H+ [cytosol]. Adenosine Transport Cnt3, encoded by 449673.7.peg.3104.
- Adenosylcobalamin [extracellular space] + ATP [cytosol] + H2O [cytosol] -> Adenosylcobalamin [cytosol] + ADP [cytosol] + H+ [cytosol] + phosphate [cytosol]. Adenosylcobalamin transport via ABC system, encoded by (449673.7.peg.172 and 449673.7.peg.173) or (449673.7.peg.799 and 449673.7.peg.800).
- L-argininium(1+) [extracellular space] + H+ [extracellular space] <-> L-argininium(1+) [cytosol] + H+ [cytosol]. L-arganine reversible transport via proton symport, no gene assigned.
- L-asparagine [extracellular space] + H+ [extracellular space] <-> L-asparagine [cytosol] + H+ [cytosol]. L-asparagine reversible transport via proton symport, no gene assigned.
- ATP [cytosol] + Biotin [extracellular space] + H2O [cytosol] -> ADP [cytosol] + Biotin [cytosol] + H+ [cytosol] + phosphate [cytosol]. Biotin transport via ABC system, no gene assigned.
- ATP [cytosol] + calcium(2+) [extracellular space] + H2O [cytosol] -> ADP [cytosol] + calcium(2+) [cytosol] + H+ [cytosol] + phosphate [cytosol]. calcium transport via ABC system (EC 3.6.3, 3.6.3.8), no gene assigned.
- ATP [cytosol] + Cob(I)alamin [extracellular space] + H2O [cytosol] -> ADP [cytosol] + Cob(I)alamin [cytosol] + H+ [cytosol] + phosphate [cytosol]. Cob(1)alamin transport via ABC system (EC 3.6.3.33), encoded by (449673.7.peg.172 and 449673.7.peg.173 and 449673.7.peg.175) or (449673.7.peg.175 and 449673.7.peg.799 and 449673.7.peg.800).
- ATP [cytosol] + Cob(II)alamin [extracellular space] + H2O [cytosol] -> ADP [cytosol] + Cob(II)alamin [cytosol] + H+ [cytosol] + phosphate [cytosol]. Cob(II)alamin transport via ABC system, encoded by (449673.7.peg.172 and 449673.7.peg.173) or (449673.7.peg.799 and 449673.7.peg.800).
- ATP [cytosol] + Cadmium [cytosol] + H2O [cytosol] -> ADP [cytosol] + Cadmium [extracellular space] + H+ [cytosol] + phosphate [cytosol]. cadmium transport out via ABC system (EC 3.6.3.3, 3.6.3.46), encoded by 449673.7.peg.1381 or 449673.7.peg.3014 or 449673.7.peg.978.
- ATP [cytosol] + N,N-diacetylchitobiose [extracellular space] + H2O [cytosol] -> ADP [cytosol] + N,N-diacetylchitobiose [cytosol] + H+ [cytosol] + phosphate [cytosol]. Chitobiose transport via ABC system, no gene assigned.
- CO2 [extracellular space] <-> CO2 [cytosol]. CO2 Transporter via Diffusion, no gene assigned.
- chromate [cytosol] + H+ [extracellular space] <-> chromate [extracellular space] + H+ [cytosol]. chromate transport out via proton antiport, encoded by 449673.7.peg.3037 and 449673.7.peg.3038.
- Cytidine [extracellular space] + H+ [extracellular space] <-> Cytidine [cytosol] + H+ [cytosol]. Cytidine Transport in via Proton Symport, Reversible, encoded by 449673.7.peg.3104.
- ATP [cytosol] + Co2+ [extracellular space] + H2O [cytosol] -> ADP [cytosol] + Co2+ [cytosol] + H+ [cytosol] + phosphate [cytosol]. Cobalt transport via ABC system, no gene assigned.
- 2-deoxyadenosine [extracellular space] + H+ [extracellular space] <-> 2-deoxyadenosine [cytosol] + H+ [cytosol]. deoxyadenosine transport in via proton symport reversible, encoded by 449673.7.peg.3104.
- Deoxycytidine [extracellular space] + H+ [extracellular space] <-> Deoxycytidine [cytosol] + H+ [cytosol]. deoxycytidine transport in via proton symport reversible, encoded by 449673.7.peg.3104.
- laurate [extracellular space] <-> laurate [cytosol]. Fatty acid (dodecanoate) transport via facilitated irreversible diffusion, no gene assigned.
- Deoxyguanosine [extracellular space] + H+ [extracellular space] -> Deoxyguanosine [cytosol] + H+ [cytosol]. deoxyguanosine transport in via proton symport, encoded by 449673.7.peg.3104.
- Deoxyinosine [extracellular space] + H+ [extracellular space] -> Deoxyinosine [cytosol] + H+ [cytosol]. deoxyinosine transport in via proton symport, encoded by 449673.7.peg.3104.
- Deoxyuridine [extracellular space] + H+ [extracellular space] -> Deoxyuridine [cytosol] + H+ [cytosol]. deoxyuridine transport in via proton symport, encoded by 449673.7.peg.3104.
- H+ [extracellular space] + (R)-lactate [extracellular space] <-> H+ [cytosol] + (R)-lactate [cytosol]. D-Lactate Transport via Proton Symport, no gene assigned.
- ATP [cytosol] + Fe2+ [extracellular space] + H2O [cytosol] -> ADP [cytosol] + Fe2+ [cytosol] + H+ [cytosol] + phosphate [cytosol]. iron (II) transport via ABC system, encoded by 449673.7.peg.524.
- ATP [cytosol] + Fe3+ [extracellular space] + H2O [cytosol] -> ADP [cytosol] + Fe3+ [cytosol] + H+ [cytosol] + phosphate [cytosol]. iron (III) transport via ABC system (EC 3.6.3.30), no gene assigned.
- ATP [cytosol] + 2 Citrate [extracellular space] + Fe3+ [extracellular space] + H2O [cytosol] -> ADP [cytosol] + 2 Citrate [cytosol] + Fe3+ [cytosol] + H+ [cytosol] + phosphate [cytosol]. iron (III) dicitrate transport via ABC system, encoded by 449673.7.peg.68.
- Formate [extracellular space] + H+ [extracellular space] <-> Formate [cytosol] + H+ [cytosol]. formate transport in via proton symport, no gene assigned.
- D-Fructose [extracellular space] + H+ [extracellular space] <-> D-Fructose [cytosol] + H+ [cytosol]. D-fructose transport in via proton symport reversible, no gene assigned.
- galactitol [extracellular space] + Phosphoenolpyruvate [cytosol] -> Galactitol 1-phosphate [cytosol] + pyruvate [cytosol]. Galactitol transport via PEP:Pyr PTS, encoded by 449673.7.peg.2911.
- D-Galacturonate [cytosol] + H+ [cytosol] <-> D-Galacturonate [extracellular space] + H+ [extracellular space]. galacturonate transport in via proton symport, encoded by 449673.7.peg.2913.
- D-Glucosamine [extracellular space] + H+ [extracellular space] <-> D-Glucosamine [cytosol] + H+ [cytosol]. glucosamine transport (proton symport), no gene assigned.
- glycolaldehyde [extracellular space] <-> glycolaldehyde [cytosol]. Glycoaldehydye reversible transport, no gene assigned.
- D-glucuronate [extracellular space] + H+ [extracellular space] <-> D-glucuronate [cytosol] + H+ [cytosol]. glucuronate transport in via proton symport, encoded by 449673.7.peg.2913.
- ATP [cytosol] + D-glucose [extracellular space] + H2O [cytosol] -> ADP [cytosol] + D-glucose [cytosol] + H+ [cytosol] + phosphate [cytosol]. D-glucose transport via ABC system (EC 3.6.3.17), no gene assigned.
- Glycerol 3-phosphate [extracellular space] + H+ [extracellular space] <-> Glycerol 3-phosphate [cytosol] + H+ [cytosol]. glycerol-3-phosphate transport in via proton symport, encoded by 449673.7.peg.2332 or 449673.7.peg.2365.
- ATP [cytosol] + Glycyl-L-methionine [extracellular space] + H2O [cytosol] -> ADP [cytosol] + Glycyl-L-methionine [cytosol] + H+ [cytosol] + phosphate [cytosol]. Glycyl-L-methionine transport via ABC system, no gene assigned.
- Glycine [extracellular space] + H+ [extracellular space] <-> Glycine [cytosol] + H+ [cytosol]. Glycine Reversible Transport via Proton Symport, no gene assigned.
- Guanosine [extracellular space] + H+ [extracellular space] <-> Guanosine [cytosol] + H+ [cytosol]. Guanosine Transport in via Proton Symport Reversible, encoded by 449673.7.peg.3104.
- H2O [extracellular space] <-> H2O [cytosol]. H2O Transport via Diffusion, no gene assigned.
- Hydrogen [cytosol] <-> Hydrogen [extracellular space]. hydrogen transport, no gene assigned.
- Hexadecanoate (n-C16:0) [extracellular space] <-> Hexadecanoate (n-C16:0) [cytosol]. Fatty Acid Transport via Diffusion, no gene assigned.
- ATP [cytosol] + H2O [cytosol] + Protoheme [extracellular space] -> ADP [cytosol] + H+ [cytosol] + Protoheme [cytosol] + phosphate [cytosol]. Heme transport via ABC system (EC 3.6.3.41), no gene assigned.
- ATP [cytosol] + H2O [cytosol] + Hg2+ [cytosol] -> ADP [cytosol] + H+ [cytosol] + Hg2+ [extracellular space] + phosphate [cytosol]. Mercury (Hg+2) ABC transporter, encoded by 449673.7.peg.1381 or 449673.7.peg.3014 or 449673.7.peg.978.
- H+ [extracellular space] + Indole [extracellular space] <-> H+ [cytosol] + Indole [cytosol]. Indole transport via proton symport, reversible, no gene assigned.
- H+ [extracellular space] + Inosine [extracellular space] <-> H+ [cytosol] + Inosine [cytosol]. Inosine Transport in via Proton Symport, Reversible, encoded by 449673.7.peg.3104.
- ATP [cytosol] + H2O [cytosol] + Chicory inulin, 30 monosaccharide units (29 fru, 1 glc) on average [extracellular space] -> ADP [cytosol] + H+ [cytosol] + Chicory inulin, 30 monosaccharide units (29 fru, 1 glc) on average [cytosol] + phosphate [cytosol]. Inulin import through ABC transport system, no gene assigned.
- H+ [extracellular space] + Isobutyrate, 2-Methylpropanoate [extracellular space] <-> H+ [cytosol] + Isobutyrate, 2-Methylpropanoate [cytosol]. Isobutyrate transport via proton symport, no gene assigned.
- H+ [extracellular space] + Isocaproate [extracellular space] <-> H+ [cytosol] + Isocaproate [cytosol]. Isocaproate transport via proton symport, no gene assigned.
- H+ [extracellular space] + Isovalerate, 3-Methylbutanoate [extracellular space] <-> H+ [cytosol] + Isovalerate, 3-Methylbutanoate [cytosol]. Isovalerate transport via proton symport, no gene assigned.
- ATP [cytosol] + H2O [cytosol] + Lactose [extracellular space] -> ADP [cytosol] + H+ [cytosol] + Lactose [cytosol] + phosphate [cytosol]. lactose transport via ABC system (import), no gene assigned.
- H+ [extracellular space] + L-leucine [extracellular space] <-> H+ [cytosol] + L-leucine [cytosol]. L-leucine reversible transport via proton symport, no gene assigned.
- H+ [extracellular space] + L-lysinium(1+) [cytosol] <-> H+ [cytosol] + L-lysinium(1+) [extracellular space]. L-lysine transport out via proton antiport reversible, encoded by 449673.7.peg.3034.
- ATP [cytosol] + H2O [cytosol] + maltotriose [extracellular space] -> ADP [cytosol] + H+ [cytosol] + maltotriose [cytosol] + phosphate [cytosol]. Maltotriose transport via ABC system (EC 3.6.3), no gene assigned.
- ATP [cytosol] + H2O [cytosol] + Maltose [extracellular space] -> ADP [cytosol] + H+ [cytosol] + Maltose [cytosol] + phosphate [cytosol]. maltose transport via ABC system (EC 3.6.3.19), no gene assigned.
- ATP [cytosol] + H2O [cytosol] + mannotriose (beta-1,4) [extracellular space] -> ADP [cytosol] + H+ [cytosol] + mannotriose (beta-1,4) [cytosol] + phosphate [cytosol]. mannotriose transport via ABC transporter, no gene assigned.
- ATP [cytosol] + H2O [cytosol] + D-Mannose [extracellular space] -> ADP [cytosol] + H+ [cytosol] + D-Mannose [cytosol] + phosphate [cytosol]. mannose transport via ABC transporter, no gene assigned.
- methanol [extracellular space] <-> methanol [cytosol]. Methanol Diffusion, no gene assigned.
- L-Methionine Sulfoxide + Reduced thioredoxin <-> H2O + L-methionine + Oxidized thioredoxin in the cytosol. L-methionine-S-oxide reductase, reversible, encoded by 449673.7.peg.2684.
- H+ [extracellular space] + L-methionine [extracellular space] <-> H+ [cytosol] + L-methionine [cytosol]. L-methionine reversible transport via proton symport, no gene assigned.
- H+ [extracellular space] + Mn2+ [extracellular space] -> H+ [cytosol] + Mn2+ [cytosol]. manganese transport in via proton symport, encoded by 449673.7.peg.1015.
- H+ [cytosol] + Nicotinate [cytosol] <-> H+ [extracellular space] + Nicotinate [extracellular space]. Nicotinic acid transport by proton symport reversible, no gene assigned.
- H+ [extracellular space] + Sodium [cytosol] <-> H+ [cytosol] + Sodium [extracellular space]. Sodium Proton Antiporter (H:Na Is 1:1), encoded by 449673.7.peg.1021 or 449673.7.peg.2307 or 449673.7.peg.2307.
- Ammonium [extracellular space] <-> Ammonium [cytosol]. Transport of Ammonium ion, no gene assigned.
- O2 [extracellular space] <-> O2 [cytosol]. O2 Transport (Diffusion), no gene assigned.
- octadecanoate (n-C18:0) [extracellular space] <-> octadecanoate (n-C18:0) [cytosol]. Fatty Acid Transport via Diffusion, no gene assigned.
- H+ [extracellular space] + phenylacetate [extracellular space] <-> H+ [cytosol] + phenylacetate [cytosol]. phenylacetate transport in via proton symporter, no gene assigned.
- ATP [cytosol] + H2O [cytosol] + Lead [cytosol] -> ADP [cytosol] + H+ [cytosol] + Lead [extracellular space] + phosphate [cytosol]. Lead (Pb+2) ABC transporter, encoded by 449673.7.peg.1381 or 449673.7.peg.3014 or 449673.7.peg.978.
- H+ [extracellular space] + L-phenylalanine [extracellular space] <-> H+ [cytosol] + L-phenylalanine [cytosol]. L-phenylalanine reversible transport via proton symport, no gene assigned.
- H+ [extracellular space] + phosphate [extracellular space] <-> H+ [cytosol] + phosphate [cytosol]. Transport of Orthophosphate, encoded by 449673.7.peg.2738.
- 3 Sodium [extracellular space] + phosphate [extracellular space] -> 3 Sodium [cytosol] + phosphate [cytosol]. PIt7ir, encoded by 449673.7.peg.1834.
- H+ [cytosol] + propionate [cytosol] <-> H+ [extracellular space] + propionate [extracellular space]. Propionate transport via proton symport reversible, no gene assigned.
- H+ [cytosol] + Diphosphate [cytosol] -> H+ [extracellular space] + Diphosphate [extracellular space]. Diphosphate export via proton symport, encoded by 449673.7.peg.2738.
- ATP [cytosol] + H2O [cytosol] + Putrescine [extracellular space] -> ADP [cytosol] + H+ [cytosol] + phosphate [cytosol] + Putrescine [cytosol]. Putrescine-ABC transport (EC 3.6.3.31), encoded by 449673.7.peg.93 and 449673.7.peg.94 and 449673.7.peg.95 and 449673.7.peg.96.
- H+ [extracellular space] + L-Rhamnose [extracellular space] <-> H+ [cytosol] + L-Rhamnose [cytosol]. L-rhamnose transport via proton symport, encoded by 449673.7.peg.559.
- H+ [extracellular space] + L-serine [extracellular space] <-> H+ [cytosol] + L-serine [cytosol]. L-serine reversible transport via proton symport, no gene assigned.
- H+ [extracellular space] + sulfate [extracellular space] <-> H+ [cytosol] + sulfate [cytosol]. sulfate transport in via proton symport, encoded by 449673.7.peg.1632 or 449673.7.peg.2064.
- ATP [cytosol] + H2O [cytosol] + Spermidine [extracellular space] -> ADP [cytosol] + H+ [cytosol] + phosphate [cytosol] + Spermidine [cytosol]. spermidine transport via ABC system (EC 3.6.3.31), encoded by 449673.7.peg.93 and 449673.7.peg.94 and 449673.7.peg.95 and 449673.7.peg.96.
- ATP [cytosol] + H2O [cytosol] + Stachyose [extracellular space] -> ADP [cytosol] + H+ [cytosol] + phosphate [cytosol] + Stachyose [cytosol]. stachyose transport via ABC system (import), no gene assigned.
- H+ [extracellular space] + Succinate [extracellular space] <-> H+ [cytosol] + Succinate [cytosol]. succinate transport via proton symport, no gene assigned.
- H+ [extracellular space] + Sucrose [extracellular space] -> H+ [cytosol] + Sucrose [cytosol]. sucrose transport in via proton symport, no gene assigned.
- H+ [extracellular space] + Thymidine [extracellular space] <-> H+ [cytosol] + Thymidine [cytosol]. Thymidine Transport in via Proton Symport Reversible, encoded by 449673.7.peg.3104.
- H+ [extracellular space] + L-threonine [extracellular space] <-> H+ [cytosol] + L-threonine [cytosol]. L-threonine reversible transport via proton symport, no gene assigned.
- H+ [extracellular space] + L-tryptophan [extracellular space] <-> H+ [cytosol] + L-tryptophan [cytosol]. L-tryptophan reversible transport via proton symport, no gene assigned.
- tetradecanoate (n-C14:0) [extracellular space] <-> tetradecanoate (n-C14:0) [cytosol]. Tetradecanoate (Transport), no gene assigned.
- Urea [extracellular space] <-> Urea [cytosol]. Urea Transport via Facilitate Diffusion, encoded by 449673.7.peg.2689.
- H+ [extracellular space] + Uridine [extracellular space] <-> H+ [cytosol] + Uridine [cytosol]. Uridine Transport in via Proton Symport Reversible, encoded by 449673.7.peg.3104.
- H+ [extracellular space] + L-valine [extracellular space] <-> H+ [cytosol] + L-valine [cytosol]. L-valine reversible transport via proton symport, no gene assigned.
- H+ [extracellular space] + Xanthine [extracellular space] -> H+ [cytosol] + Xanthine [cytosol]. xanthine transport in via proton symport, encoded by 449673.7.peg.1022.
- ATP [cytosol] + H2O [cytosol] + aldehydo-D-xylose [extracellular space] -> ADP [cytosol] + H+ [cytosol] + phosphate [cytosol] + aldehydo-D-xylose [cytosol]. D-xylose transport via ABC system, no gene assigned.
- aldehydo-D-xylose [extracellular space] <-> aldehydo-D-xylose [cytosol]. D-Xylose Reversible Transport, encoded by 449673.7.peg.1198.
- ATP [cytosol] + H2O [cytosol] + Zinc [extracellular space] -> ADP [cytosol] + H+ [cytosol] + phosphate [cytosol] + Zinc [cytosol]. zinc transport via ABC system (EC 3.6.3.5), encoded by 449673.7.peg.2017 and 449673.7.peg.2018 and 449673.7.peg.2995.
- Chloride [extracellular space] <-> Chloride [cytosol]. Major Facilitator(MFS) TCDB:2.A.1.14.6, encoded by 449673.7.peg.3231.
- ATP [cytosol] + Cu2+ [extracellular space] + H2O [cytosol] -> ADP [cytosol] + Cu2+ [cytosol] + H+ [cytosol] + phosphate [cytosol]. Copper transport via ABC system (EC 3.6.3.4), encoded by 449673.7.peg.1381 or 449673.7.peg.3014 or 449673.7.peg.978.
- ATP [cytosol] + Cu2+ [cytosol] + H2O [cytosol] -> ADP [cytosol] + Cu2+ [extracellular space] + H+ [cytosol] + phosphate [cytosol]. Copper export via ATPase (EC 3.6.3, 3.6.3.4), encoded by 449673.7.peg.1381 or 449673.7.peg.3014 or 449673.7.peg.978.
- ATP [cytosol] + H2O [cytosol] + potassium [extracellular space] -> ADP [cytosol] + H+ [extracellular space] + potassium [cytosol] + phosphate [cytosol]. H+/K+ Gastric/Non-Gastric P-ATPase And ABC ATPase (EC 3.6.3.10, 3.6.3.12), encoded by 449673.7.peg.371 and 449673.7.peg.372 and 449673.7.peg.373.
- potassium [extracellular space] <-> potassium [cytosol]. potassium transport via uniport reversible (facilitated diffusion), encoded by 449673.7.peg.1781 or 449673.7.peg.298.
- H+ [extracellular space] + potassium [cytosol] -> H+ [cytosol] + potassium [extracellular space]. potassium proton antiporter irreversible, encoded by (449673.7.peg.163 and 449673.7.peg.164) or (449673.7.peg.2920 and 449673.7.peg.2921).
- ATP [cytosol] + H2O [cytosol] + magnesium [extracellular space] -> ADP [cytosol] + H+ [cytosol] + magnesium [cytosol] + phosphate [cytosol]. magnesium transport via ABC system (EC 3.6.3.2), no gene assigned.
- magnesium [cytosol] <-> magnesium [extracellular space]. magnesium transport in/out via permease (no H+), encoded by 449673.7.peg.2956.

Genes: 449673.7.peg.3104, 449673.7.peg.172, 449673.7.peg.173, 449673.7.peg.799, 449673.7.peg.800, 449673.7.peg.175, 449673.7.peg.1381, 449673.7.peg.3014, 449673.7.peg.978, 449673.7.peg.3037, 449673.7.peg.3038, 449673.7.peg.524, 449673.7.peg.68, 449673.7.peg.2911, 449673.7.peg.2913, 449673.7.peg.2332, 449673.7.peg.2365, 449673.7.peg.371, 449673.7.peg.372, 449673.7.peg.373, 449673.7.peg.1781, 449673.7.peg.298, 449673.7.peg.163, 449673.7.peg.164, 449673.7.peg.2920, 449673.7.peg.2921, 449673.7.peg.3034, 449673.7.peg.2684, 449673.7.peg.2956, 449673.7.peg.1015, 449673.7.peg.1021, 449673.7.peg.2307, 449673.7.peg.2738, 449673.7.peg.1834, 449673.7.peg.93, 449673.7.peg.94, 449673.7.peg.95, 449673.7.peg.96, 449673.7.peg.559, 449673.7.peg.1632, 449673.7.peg.2064, 449673.7.peg.2689, 449673.7.peg.1022, 449673.7.peg.1198, 449673.7.peg.2017, 449673.7.peg.2018, 449673.7.peg.2995, 449673.7.peg.3231